Transport in Homo sapiens (part 50 of 102)
Subsystem of EC_HMR_wBiomass (SysBioChalmers/EnzymeConstrained_humanModels), a genome-scale metabolic model of Homo sapiens. It holds 22879 reactions.
The model file names no subsystems; reactions are grouped by the subsystem or pathway that their identifiers have in BiGG, VMH, KEGG or MetaCyc, so a group may be only a fragment of its pathway.

11327. (No3) (HMR_0766No3)
   8.76225e-06 prot_P16278 [peroxisome] + pmet_HMR_0766 [extracellular] → H2O [extracellular] + LacCer pool [extracellular]

11328. (No1) (HMR_0767No1)
   7.84683e-07 prot_O14494 [peroxisome] + pmet_HMR_0767 [cytosol] → ceramide pool [cytosol] + Pi [cytosol]

11329. (No2) (HMR_0767No2)
   7.84683e-07 prot_Q92539 [peroxisome] + pmet_HMR_0767 [cytosol] → ceramide pool [cytosol] + Pi [cytosol]

11330. (No3) (HMR_0767No3)
   pmet_HMR_0767 [cytosol] + 7.84683e-07 prot_Q96GM1 [peroxisome] → ceramide pool [cytosol] + Pi [cytosol]

11331. (No4) (HMR_0767No4)
   pmet_HMR_0767 [cytosol] + 7.84683e-07 prot_Q7Z2D5 [peroxisome] → ceramide pool [cytosol] + Pi [cytosol]

11332. (No5) (HMR_0767No5)
   pmet_HMR_0767 [cytosol] + 7.84683e-07 prot_Q6T4P5 [peroxisome] → ceramide pool [cytosol] + Pi [cytosol]

11333. (No6) (HMR_0767No6)
   7.84683e-07 prot_Q9BQK8 [peroxisome] + pmet_HMR_0767 [cytosol] → ceramide pool [cytosol] + Pi [cytosol]

11334. (No7) (HMR_0767No7)
   7.84683e-07 prot_Q14693 [peroxisome] + pmet_HMR_0767 [cytosol] → ceramide pool [cytosol] + Pi [cytosol]

11335. (No8) (HMR_0767No8)
   7.84683e-07 prot_O43688 [peroxisome] + pmet_HMR_0767 [cytosol] → ceramide pool [cytosol] + Pi [cytosol]

11336. (No9) (HMR_0767No9)
   pmet_HMR_0767 [cytosol] + 7.84683e-07 prot_Q8NEB5 [peroxisome] → ceramide pool [cytosol] + Pi [cytosol]

11337. (No10) (HMR_0767No10)
   7.84683e-07 prot_O14495 [peroxisome] + pmet_HMR_0767 [cytosol] → ceramide pool [cytosol] + Pi [cytosol]

11338. (No11) (HMR_0767No11)
   pmet_HMR_0767 [cytosol] + 7.84683e-07 prot_Q5VZY2 [peroxisome] → ceramide pool [cytosol] + Pi [cytosol]

11339. (No1) (HMR_0773No1)
   4.64359e-06 prot_Q9NRA0 [peroxisome] + pmet_HMR_0773 [cytosol] → ADP [cytosol] + sphingosine-1-phosphate [cytosol]

11340. (No1) (HMR_0779No1)
   sphingosine-1-phosphate [cytosol] + 2.17014e-06 prot_O95470 [peroxisome] → ethanolamine-phosphate [cytosol] + hexadecenal [cytosol]

11341. (No1) (HMR_0748No1)
   ethanolamine-phosphate [cytosol] + hexadecanal [cytosol] + 2.17014e-06 prot_O95470 [peroxisome] → sphinganine-1-phosphate [cytosol]

11342. (No1) (HMR_4296No1)
   ethanolamine-phosphate [cytosol] + H2O [cytosol] + 0.000146199 prot_Q8TBG4 [peroxisome] → acetaldehyde [cytosol] + NH3 [cytosol] + Pi [cytosol]

11343. (No1) (HMR_0649No1)
   ethanolamine-phosphate [cytosol] + H2O [cytosol] + 0.000122369 prot_Q8TCT1 [peroxisome] → ethanolamine [cytosol] + Pi [cytosol]

11344. (No1) (HMR_4627No1)
   ethanolamine-phosphate [cytosol] + SAM [cytosol] + 0.00380518 prot_Q02318 [peroxisome] → N-methylethanolamine-phosphate [cytosol] + SAH [cytosol]

11345. (No1) (HMR_4838No1)
   N-methylethanolamine-phosphate [cytosol] + SAM [cytosol] + 0.00380518 prot_Q02318 [peroxisome] → phosphodimethylethanolamine [cytosol] + SAH [cytosol]

11346. (No1) (HMR_4839No1)
   H+ [cytosol] + phosphodimethylethanolamine [cytosol] + SAM [cytosol] + 0.00380518 prot_Q02318 [peroxisome] → phosphocholine [cytosol] + SAH [cytosol]

11347. (No1) (HMR_8424No1)
   H2O [cytosol] + phosphocholine [cytosol] + 0.000140292 prot_Q8TCT1 [peroxisome] → choline [cytosol] + Pi [cytosol]

11348. (No2) (HMR_0773No2)
   4.64359e-06 prot_P09246 [peroxisome] + pmet_HMR_0773 [cytosol] → ADP [cytosol] + sphingosine-1-phosphate [cytosol]

11349. (No3) (HMR_0773No3)
   4.64359e-06 prot_Q9NYA1 [peroxisome] + pmet_HMR_0773 [cytosol] → ADP [cytosol] + sphingosine-1-phosphate [cytosol]

11350. (No1) (HMR_0775No1)
   7.84683e-07 prot_O14494 [peroxisome] + pmet_HMR_0775 [cytosol] → Pi [cytosol] + sphingosine [cytosol]

11351. (No2) (HMR_0775No2)
   7.84683e-07 prot_Q92539 [peroxisome] + pmet_HMR_0775 [cytosol] → Pi [cytosol] + sphingosine [cytosol]

11352. (No3) (HMR_0775No3)
   7.84683e-07 prot_Q14693 [peroxisome] + pmet_HMR_0775 [cytosol] → Pi [cytosol] + sphingosine [cytosol]

11353. (No4) (HMR_0775No4)
   7.84683e-07 prot_Q9BQK8 [peroxisome] + pmet_HMR_0775 [cytosol] → Pi [cytosol] + sphingosine [cytosol]

11354. (No5) (HMR_0775No5)
   7.84683e-07 prot_O43688 [peroxisome] + pmet_HMR_0775 [cytosol] → Pi [cytosol] + sphingosine [cytosol]

11355. (No6) (HMR_0775No6)
   7.84683e-07 prot_O14495 [peroxisome] + pmet_HMR_0775 [cytosol] → Pi [cytosol] + sphingosine [cytosol]

11356. (No1) (HMR_0783No1)
   H2O [extracellular] + sphingosine-1-phosphate [extracellular] + 7.84683e-07 prot_O14494 [peroxisome] → Pi [extracellular] + sphingosine [extracellular]

11357. (No1) (HMR_0795No1)
   pmet_HMR_0795 [cytosol] + 2.17168e-06 prot_Q9NY59 [peroxisome] → ceramide pool [cytosol] + phosphocholine [cytosol]

11358. (No2) (HMR_0795No2)
   pmet_HMR_0795 [cytosol] + 2.17168e-06 prot_O60906 [peroxisome] → ceramide pool [cytosol] + phosphocholine [cytosol]

11359. (No3) (HMR_0795No3)
   pmet_HMR_0795 [cytosol] + 2.17168e-06 prot_Q9NXE4 [peroxisome] → ceramide pool [cytosol] + phosphocholine [cytosol]

11360. (No4) (HMR_0795No4)
   pmet_HMR_0795 [cytosol] + 2.17168e-06 prot_P17405 [peroxisome] → ceramide pool [cytosol] + phosphocholine [cytosol]

11361. (No5) (HMR_0795No5)
   pmet_HMR_0795 [cytosol] + 2.17168e-06 prot_Q6UWV6 [peroxisome] → ceramide pool [cytosol] + phosphocholine [cytosol]

11362. (No1) (HMR_8147No1)
   glucosylceramide pool [Golgi apparatus] + UDP-galactose [Golgi apparatus] + 6.29786 prot_Q9Y2A9 [peroxisome] → LacCer pool [Golgi apparatus] + UDP [Golgi apparatus]

11363. (No1) (HMR_8148No1)
   LacCer pool [Golgi apparatus] + UDP-galactose [Golgi apparatus] + 2015.32 prot_Q9NPC4 [peroxisome] → globotriaosylceramide [Golgi apparatus] + UDP [Golgi apparatus]

11364. (No1) (HMR_8149No1)
   globotriaosylceramide [Golgi apparatus] + UDP-N-acetyl-D-galactosamine [Golgi apparatus] + 8.00512e-05 prot_O75752 [peroxisome] → globoside [Golgi apparatus] + UDP [Golgi apparatus]

11365. (No1) (HMR_8150No1)
   globoside [Golgi apparatus] + UDP-galactose [Golgi apparatus] + 5.46162e-08 prot_Q9Y2C3 [peroxisome] → galactosylgloboside [Golgi apparatus] + H+ [Golgi apparatus] + UDP [Golgi apparatus]

11366. (No1) (HMR_8151No1)
   galactosylgloboside [Golgi apparatus] + UDP-N-acetylglucosamine [Golgi apparatus] + 6.29786 prot_Q9Y2A9 [peroxisome] → glcnac-gal-globoside [Golgi apparatus] + H+ [Golgi apparatus] + UDP [Golgi apparatus]

11367. (No1) (HMR_8152No1)
   glcnac-gal-globoside [Golgi apparatus] + UDP-galactose [Golgi apparatus] + 6.29786 prot_Q9Y2A9 [peroxisome] → gal-glcnac-gal-globoside [Golgi apparatus] + UDP [Golgi apparatus]

11368. (No1) (HMR_8194No1)
   globoside [Golgi apparatus] + N-acetylgalactosamine [Golgi apparatus] + 6.29786 prot_Q9Y2A9 [peroxisome] → beta-GalNAc-globoside [Golgi apparatus] + H2O [Golgi apparatus]

11369. (No1) (HMR_8198No1)
   globoside [Golgi apparatus] + UDP-N-acetyl-D-galactosamine [Golgi apparatus] + 8.00512e-05 prot_Q8N5D6 [peroxisome] → alpha-GalNAc-globoside [Golgi apparatus] + UDP [Golgi apparatus]

11370. (No1) (HMR_8249No1)
   globotriaosylceramide [Golgi apparatus] + UDP-galactose [Golgi apparatus] + 6.29786 prot_Q9Y2A9 [peroxisome] → galthcrm heparan sulfate [Golgi apparatus] + UDP [Golgi apparatus]

11371. (No1) (HMR_8250No1)
   galthcrm heparan sulfate [Golgi apparatus] + UDP-galactose [Golgi apparatus] + 6.29786 prot_Q9Y2A9 [peroxisome] → galgalthcrm heparan sulfate [Golgi apparatus] + UDP [Golgi apparatus]

11372. (No1) (HMR_8251No1)
   galgalthcrm heparan sulfate [Golgi apparatus] + UDP-galactose [Golgi apparatus] + 6.29786 prot_Q9Y2A9 [peroxisome] → galgalgalthcrm heparan sulfate [Golgi apparatus] + UDP [Golgi apparatus]

11373. (No1) (HMR_8165No1)
   LacCer pool [Golgi apparatus] + UDP-N-acetyl-D-galactosamine [Golgi apparatus] + 4.29432e-08 prot_Q00973 [peroxisome] → GA2 [Golgi apparatus] + UDP [Golgi apparatus]

11374. (No1) (HMR_8166No1)
   GA2 [Golgi apparatus] + UDP-galactose [Golgi apparatus] + 5.46162e-08 prot_O96024 [peroxisome] → GA1 [Golgi apparatus] + UDP [Golgi apparatus]

11375. (No1) (HMR_8172No1)
   CMP-N-acetylneuraminate [Golgi apparatus] + GA2 [Golgi apparatus] + 8.68056e-06 prot_Q9UJ37 [peroxisome] → CMP [Golgi apparatus] + GM2alpha [Golgi apparatus]

11376. (No1) (HMR_8173No1)
   GM2alpha [Golgi apparatus] + UDP-galactose [Golgi apparatus] + 6.29786 prot_Q9Y2A9 [peroxisome] → GM1alpha [Golgi apparatus] + UDP [Golgi apparatus]

11377. (No1) (HMR_8174No1)
   CMP-N-acetylneuraminate [Golgi apparatus] + GM1alpha [Golgi apparatus] + 8.68056e-06 prot_Q9UJ37 [peroxisome] → CMP [Golgi apparatus] + GD1beta [Golgi apparatus]

11378. (No1) (HMR_8184No1)
   CMP-N-acetylneuraminate [Golgi apparatus] + LacCer pool [Golgi apparatus] + 0.33322 prot_Q9UNP4 [peroxisome] → CMP [Golgi apparatus] + GM3 [Golgi apparatus]

11379. (No1) (HMR_8179No1)
   CMP-N-acetylneuraminate [Golgi apparatus] + GM3 [Golgi apparatus] + 0.0110229 prot_Q92185 [peroxisome] → CMP [Golgi apparatus] + GD3 [Golgi apparatus]

11380. (No1) (HMR_8180No1)
   CMP-N-acetylneuraminate [Golgi apparatus] + GD3 [Golgi apparatus] + 8.68056e-06 prot_O15466 [peroxisome] → CMP [Golgi apparatus] + GT3 [Golgi apparatus]

11381. (No1) (HMR_8192No1)
   GT3 [Golgi apparatus] + UDP-N-acetyl-D-galactosamine [Golgi apparatus] + 4.29432e-08 prot_Q00973 [peroxisome] → GT2 [Golgi apparatus] + UDP [Golgi apparatus]

11382. (No1) (HMR_8187No1)
   GT2 [Golgi apparatus] + UDP-galactose [Golgi apparatus] + 5.46162e-08 prot_O96024 [peroxisome] → GT1c [Golgi apparatus] + UDP [Golgi apparatus]

11383. (No1) (HMR_8176No1)
   CMP-N-acetylneuraminate [Golgi apparatus] + GT1c [Golgi apparatus] + 8.68056e-06 prot_Q9UJ37 [peroxisome] → CMP [Golgi apparatus] + GQ1c [Golgi apparatus]

11384. (No1) (HMR_8177No1)
   CMP-N-acetylneuraminate [Golgi apparatus] + GQ1c [Golgi apparatus] + 8.68056e-06 prot_Q9UJ37 [peroxisome] → CMP [Golgi apparatus] + GP1c [Golgi apparatus]

11385. (No1) (HMR_8183No1)
   CMP-N-acetylneuraminate [Golgi apparatus] + GQ1c [Golgi apparatus] + 8.68056e-06 prot_O15466 [peroxisome] → CMP [Golgi apparatus] + GP1calpha [Golgi apparatus]

11386. (No1) (HMR_8191No1)
   GD3 [Golgi apparatus] + UDP-N-acetyl-D-galactosamine [Golgi apparatus] + 4.29432e-08 prot_Q00973 [peroxisome] → GD2 [Golgi apparatus] + UDP [Golgi apparatus]

11387. (No1) (HMR_8186No1)
   GD2 [Golgi apparatus] + UDP-galactose [Golgi apparatus] + 5.46162e-08 prot_O96024 [peroxisome] → GD1b [Golgi apparatus] + UDP [Golgi apparatus]

11388. (No1) (HMR_8190No1)
   GM3 [Golgi apparatus] + UDP-N-acetyl-D-galactosamine [Golgi apparatus] + 4.29432e-08 prot_Q00973 [peroxisome] → GM2 [Golgi apparatus] + UDP [Golgi apparatus]

11389. (No1) (HMR_8185No1)
   GM2 [Golgi apparatus] + UDP-galactose [Golgi apparatus] + 5.46162e-08 prot_O96024 [peroxisome] → GM1 [Golgi apparatus] + UDP [Golgi apparatus]

11390. (No1) (HMR_8275No1)
   LacCer pool [Golgi apparatus] + UDP-N-acetylglucosamine [Golgi apparatus] + 0.0793432 prot_Q9BYG0 [peroxisome] → lc3Cer [Golgi apparatus] + UDP [Golgi apparatus]

11391. (No1) (HMR_8276No1)
   lc3Cer [Golgi apparatus] + UDP-galactose [Golgi apparatus] + 5.46162e-08 prot_Q9Y2C3 [peroxisome] → lc4Cer [Golgi apparatus] + UDP [Golgi apparatus]

11392. (No1) (HMR_8277No1)
   lc3Cer [Golgi apparatus] + UDP-galactose [Golgi apparatus] + 6.29786 prot_Q9Y2A9 [peroxisome] → lactoneotetraosylceramide [Golgi apparatus] + UDP [Golgi apparatus]

11393. (No1) (HMR_8278No1)
   lactoneotetraosylceramide [Golgi apparatus] + UDP-N-acetylglucosamine [Golgi apparatus] + 0.136166 prot_Q9NY97 [peroxisome] → nLc5Cer [Golgi apparatus] + UDP [Golgi apparatus]

11394. (No1) (HMR_8279No1)
   nLc5Cer [Golgi apparatus] + UDP-galactose [Golgi apparatus] + 6.29786 prot_Q9Y2A9 [peroxisome] → nLc6Cer [cytosol] + UDP [Golgi apparatus]

11395. (No1) (HMR_8322No1)
   GDP-L-fucose [Golgi apparatus] + lactoneotetraosylceramide [Golgi apparatus] + 0.0396825 prot_Q9Y231 [peroxisome] → GDP [Golgi apparatus] + lacto-N-fucopentaosyl-III-ceramide [Golgi apparatus]

11396. (No1) (HMR_8325No1)
   CMP-N-acetylneuraminate [Golgi apparatus] + lactoneotetraosylceramide [Golgi apparatus] + 8.68056e-06 prot_Q9Y274 [peroxisome] → CMP [Golgi apparatus] + sialyl-3-paragloboside [Golgi apparatus]

11397. (No1) (HMR_8326No1)
   GDP-L-fucose [Golgi apparatus] + sialyl-3-paragloboside [Golgi apparatus] + 0.0396825 prot_Q9Y231 [peroxisome] → GDP [Golgi apparatus] + IV3NeuAc,III3Fuc-nLc4Cer [Golgi apparatus]

11398. (No1) (HMR_8327No1)
   CMP-N-acetylneuraminate [Golgi apparatus] + sialyl-3-paragloboside [Golgi apparatus] + 8.68056e-06 prot_O15466 [peroxisome] → 3,8-LD1 [Golgi apparatus] + CMP [Golgi apparatus]

11399. (No1) (HMR_8155No1)
   8.68056e-06 prot_Q11201 [peroxisome] + pmet_HMR_8155 [Golgi apparatus] → CMP [Golgi apparatus] + sialyl-galactosylgloboside [Golgi apparatus]

11400. (No1) (HMR_8156No1)
   CMP-N-acetylneuraminate [Golgi apparatus] + sialyl-galactosylgloboside [Golgi apparatus] + 8.68056e-06 prot_Q9UJ37 [peroxisome] → CMP [Golgi apparatus] + sialyl(1,3)-sialyl(2,6)-galactosylgloboside [Golgi apparatus]

11401. (No1) (HMR_8159No1)
   CMP-N-acetylneuraminate [Golgi apparatus] + sialyl-galactosylgloboside [Golgi apparatus] + 8.68056e-06 prot_Q9UJ37 [peroxisome] → CMP [Golgi apparatus] + sialyl(2,3)-sialyl(2,6)-galactosylgloboside [Golgi apparatus]

11402. (No1) (HMR_8162No1)
   CMP-N-acetylneuraminate [Golgi apparatus] + sialyl-galactosylgloboside [Golgi apparatus] + 0.0110229 prot_Q92185 [peroxisome] → CMP [Golgi apparatus] + disialylgalactosylgloboside [Golgi apparatus]

11403. (No2) (HMR_8155No2)
   8.68056e-06 prot_Q11206 [peroxisome] + pmet_HMR_8155 [Golgi apparatus] → CMP [Golgi apparatus] + sialyl-galactosylgloboside [Golgi apparatus]

11404. (No3) (HMR_8155No3)
   8.68056e-06 prot_Q16842 [peroxisome] + pmet_HMR_8155 [Golgi apparatus] → CMP [Golgi apparatus] + sialyl-galactosylgloboside [Golgi apparatus]

11405. (No1) (HMR_8167No1)
   8.68056e-06 prot_Q11201 [peroxisome] + pmet_HMR_8167 [Golgi apparatus] → CMP [Golgi apparatus] + GM1b [Golgi apparatus]

11406. (No1) (HMR_8171No1)
   CMP-N-acetylneuraminate [Golgi apparatus] + GM1b [Golgi apparatus] + 8.68056e-06 prot_O15466 [peroxisome] → CMP [Golgi apparatus] + GD1c [Golgi apparatus]

11407. (No2) (HMR_8167No2)
   8.68056e-06 prot_Q11206 [peroxisome] + pmet_HMR_8167 [Golgi apparatus] → CMP [Golgi apparatus] + GM1b [Golgi apparatus]

11408. (No3) (HMR_8167No3)
   8.68056e-06 prot_Q16842 [peroxisome] + pmet_HMR_8167 [Golgi apparatus] → CMP [Golgi apparatus] + GM1b [Golgi apparatus]

11409. (No1) (HMR_8168No1)
   pmet_HMR_8168 [Golgi apparatus] + 8.68056e-06 prot_Q9BVH7 [peroxisome] → CMP [Golgi apparatus] + GD1alpha [Golgi apparatus]

11410. (No1) (HMR_8169No1)
   CMP-N-acetylneuraminate [Golgi apparatus] + GD1alpha [Golgi apparatus] + 8.68056e-06 prot_Q9UJ37 [peroxisome] → CMP [Golgi apparatus] + GT1aalpha [Golgi apparatus]

11411. (No1) (HMR_8170No1)
   CMP-N-acetylneuraminate [Golgi apparatus] + GT1aalpha [Golgi apparatus] + 8.68056e-06 prot_Q9UJ37 [peroxisome] → CMP [Golgi apparatus] + GQ1balpha [Golgi apparatus]

11412. (No2) (HMR_8168No2)
   pmet_HMR_8168 [Golgi apparatus] + 8.68056e-06 prot_Q9H4F1 [peroxisome] → CMP [Golgi apparatus] + GD1alpha [Golgi apparatus]

11413. (No3) (HMR_8168No3)
   pmet_HMR_8168 [Golgi apparatus] + 8.68056e-06 prot_Q969X2 [peroxisome] → CMP [Golgi apparatus] + GD1alpha [Golgi apparatus]

11414. (No4) (HMR_8168No4)
   pmet_HMR_8168 [Golgi apparatus] + 8.68056e-06 prot_Q8NDV1 [peroxisome] → CMP [Golgi apparatus] + GD1alpha [Golgi apparatus]

11415. (No1) (HMR_8188No1)
   8.68056e-06 prot_Q11201 [peroxisome] + pmet_HMR_8188 [Golgi apparatus] → CMP [Golgi apparatus] + GD1a [Golgi apparatus]

11416. (No1) (HMR_8175No1)
   CMP-N-acetylneuraminate [Golgi apparatus] + GD1a [Golgi apparatus] + 8.68056e-06 prot_Q969X2 [peroxisome] → CMP [Golgi apparatus] + GT1aalpha [Golgi apparatus]

11417. (No1) (HMR_8182No1)
   CMP-N-acetylneuraminate [Golgi apparatus] + GD1a [Golgi apparatus] + 8.68056e-06 prot_O15466 [peroxisome] → CMP [Golgi apparatus] + GT1a [Golgi apparatus]

11418. (No2) (HMR_8188No2)
   8.68056e-06 prot_Q11206 [peroxisome] + pmet_HMR_8188 [Golgi apparatus] → CMP [Golgi apparatus] + GD1a [Golgi apparatus]

11419. (No3) (HMR_8188No3)
   8.68056e-06 prot_Q16842 [peroxisome] + pmet_HMR_8188 [Golgi apparatus] → CMP [Golgi apparatus] + GD1a [Golgi apparatus]

11420. (No1) (HMR_8189No1)
   8.68056e-06 prot_Q11201 [peroxisome] + pmet_HMR_8189 [Golgi apparatus] → CMP [Golgi apparatus] + GT1b [Golgi apparatus]

11421. (No1) (HMR_8178No1)
   CMP-N-acetylneuraminate [Golgi apparatus] + GT1b [Golgi apparatus] + 8.68056e-06 prot_Q969X2 [peroxisome] → CMP [Golgi apparatus] + GQ1balpha [Golgi apparatus]

11422. (No1) (HMR_8181No1)
   CMP-N-acetylneuraminate [Golgi apparatus] + GT1b [Golgi apparatus] + 8.68056e-06 prot_O15466 [peroxisome] → CMP [Golgi apparatus] + GQ1b [Golgi apparatus]

11423. (No2) (HMR_8189No2)
   8.68056e-06 prot_Q11206 [peroxisome] + pmet_HMR_8189 [Golgi apparatus] → CMP [Golgi apparatus] + GT1b [Golgi apparatus]

11424. (No3) (HMR_8189No3)
   8.68056e-06 prot_Q16842 [peroxisome] + pmet_HMR_8189 [Golgi apparatus] → CMP [Golgi apparatus] + GT1b [Golgi apparatus]

11425. (No1) (HMR_8201No1)
   alpha-GalNAc-globoside [lysosome] + UDP [lysosome] + 1.70416e-05 prot_P17050 [peroxisome] → globoside [lysosome] + UDP-N-acetyl-D-galactosamine [lysosome]

11426. (No1) (HMR_0806No1)
   globotriaosylceramide [lysosome] + UDP-N-acetyl-D-galactosamine [lysosome] + 8.00512e-05 prot_O75752 [peroxisome] → globoside [lysosome] + UDP [lysosome]

11427. (No1) (HMR_8209No1)
   H2O [lysosome] + sulfatide galactocerebroside [lysosome] + 1.65344e-05 prot_P15289 [peroxisome] → D-galactosyl-N-acylsphingosine [lysosome] + sulfate [lysosome]

11428. (No1) (HMR_8210No1)
   D-galactosyl-N-acylsphingosine [lysosome] + H2O [lysosome] + 0.00167943 prot_P54803 [peroxisome] → ceramide pool [lysosome] + galactose [lysosome]

11429. (No1) (HMR_8211No1)
   ceramide pool [lysosome] + H2O [lysosome] + 5.52596e-05 prot_Q13510 [peroxisome] → fatty acid-LD-TG1 pool [lysosome] + sphingosine [lysosome]

11430. (No1) (HMR_0792No1)
   D-galactosyl-N-acylsphingosine [lysosome] + PAPS [lysosome] + 0.000167943 prot_Q99999 [peroxisome] → PAP [lysosome] + sulfatide [lysosome]

11431. (No1) (HMR_0793No1)
   D-galactosyl-N-acylsphingosine [lysosome] + H2O [lysosome] + 0.00167943 prot_P54803 [peroxisome] → ceramide pool [lysosome] + glucose [lysosome]

11432. (No1) (HMR_8217No1)
   digalactosylceramide [lysosome] + H2O [lysosome] + 0.000528765 prot_Q9UHE5 [peroxisome] → D-galactosyl-N-acylsphingosine [lysosome] + galactose [lysosome]

11433. (No1) (HMR_8221No1)
   pmet_HMR_8221 [Golgi apparatus] + 0.0396825 prot_P19526 [peroxisome] → fucosyl-galactosylgloboside [Golgi apparatus] + GDP [Golgi apparatus]

11434. (No2) (HMR_8221No2)
   pmet_HMR_8221 [Golgi apparatus] + 0.0396825 prot_Q10981 [peroxisome] → fucosyl-galactosylgloboside [Golgi apparatus] + GDP [Golgi apparatus]

11435. (No1) (HMR_8233No1)
   H2O [endoplasmic reticulum] + sphinganine-1-phosphate [endoplasmic reticulum] + 2.86074e-07 prot_Q9BX95 [peroxisome] → Pi [endoplasmic reticulum] + sphinganine [endoplasmic reticulum]

11436. (No1) (HMR_8235No1)
   H2O [endoplasmic reticulum] + sphingosine-1-phosphate [endoplasmic reticulum] + 2.86074e-07 prot_Q9BX95 [peroxisome] → Pi [endoplasmic reticulum] + sphingosine [endoplasmic reticulum]

11437. (No1) (HMR_8237No1)
   sphinganine-1-phosphate [endoplasmic reticulum] + 2.17014e-06 prot_O95470 [peroxisome] → ethanolamine-phosphate [endoplasmic reticulum] + hexadecanal [endoplasmic reticulum]

11438. (No1) (HMR_8238No1)
   H2O [endoplasmic reticulum] + sphingosine-1-phosphate [endoplasmic reticulum] + 2.17014e-06 prot_O95470 [peroxisome] → ethanolamine-phosphate [endoplasmic reticulum] + palmitate [endoplasmic reticulum]

11439. (No1) (HMR_8246No1)
   2.17168e-06 prot_Q9NY59 [peroxisome] + pmet_HMR_8246 [cytosol] → phosphocholine [cytosol] + sphingosine [cytosol]

11440. (No2) (HMR_8246No2)
   2.17168e-06 prot_O60906 [peroxisome] + pmet_HMR_8246 [cytosol] → phosphocholine [cytosol] + sphingosine [cytosol]

11441. (No3) (HMR_8246No3)
   2.17168e-06 prot_Q9NXE4 [peroxisome] + pmet_HMR_8246 [cytosol] → phosphocholine [cytosol] + sphingosine [cytosol]

11442. (No4) (HMR_8246No4)
   2.17168e-06 prot_P17405 [peroxisome] + pmet_HMR_8246 [cytosol] → phosphocholine [cytosol] + sphingosine [cytosol]

11443. (No5) (HMR_8246No5)
   2.17168e-06 prot_Q6UWV6 [peroxisome] + pmet_HMR_8246 [cytosol] → phosphocholine [cytosol] + sphingosine [cytosol]

11444. (No1) (HMR_0453No1)
   2.07452e-07 prot_P15121 [peroxisome] + pmet_HMR_0453 [cytosol] → glycerol [cytosol] + NADP+ [cytosol]

11445. (No2) (HMR_0453No2)
   0.000380518 prot_P14550 [peroxisome] + pmet_HMR_0453 [cytosol] → glycerol [cytosol] + NADP+ [cytosol]

11446. (No3) (HMR_0453No3)
   1.55183e-06 prot_P28332 [peroxisome] + pmet_HMR_0453 [cytosol] → glycerol [cytosol] + NADP+ [cytosol]

11447. (No4) (HMR_0453No4)
   1.55183e-06 prot_P07327 [peroxisome] + pmet_HMR_0453 [cytosol] → glycerol [cytosol] + NADP+ [cytosol]

11448. (No5) (HMR_0453No5)
   1.55183e-06 prot_P40394 [peroxisome] + pmet_HMR_0453 [cytosol] → glycerol [cytosol] + NADP+ [cytosol]

11449. (No6) (HMR_0453No6)
   1.55183e-06 prot_P00325 [peroxisome] + pmet_HMR_0453 [cytosol] → glycerol [cytosol] + NADP+ [cytosol]

11450. (No7) (HMR_0453No7)
   3.85802e-09 prot_P11766 [peroxisome] + pmet_HMR_0453 [cytosol] → glycerol [cytosol] + NADP+ [cytosol]

11451. (No8) (HMR_0453No8)
   1.55183e-06 prot_O60218 [peroxisome] + pmet_HMR_0453 [cytosol] → glycerol [cytosol] + NADP+ [cytosol]

11452. (No9) (HMR_0453No9)
   1.55183e-06 prot_P08319 [peroxisome] + pmet_HMR_0453 [cytosol] → glycerol [cytosol] + NADP+ [cytosol]

11453. (No10) (HMR_0453No10)
   1.55183e-06 prot_P00326 [peroxisome] + pmet_HMR_0453 [cytosol] → glycerol [cytosol] + NADP+ [cytosol]

11454. (No1) (HMR_0456No1)
   7.93651e-05 prot_P51648 [peroxisome] + pmet_HMR_0456 [cytosol] → glycerate [cytosol] + H+ [cytosol] + NADH [cytosol]

11455. (No2) (HMR_0456No2)
   7.93651e-05 prot_P05091 [peroxisome] + pmet_HMR_0456 [cytosol] → glycerate [cytosol] + H+ [cytosol] + NADH [cytosol]

11456. (No3) (HMR_0456No3)
   7.93651e-05 prot_P30837 [peroxisome] + pmet_HMR_0456 [cytosol] → glycerate [cytosol] + H+ [cytosol] + NADH [cytosol]

11457. (No4) (HMR_0456No4)
   3.6075e-05 prot_P49189 [peroxisome] + pmet_HMR_0456 [cytosol] → glycerate [cytosol] + H+ [cytosol] + NADH [cytosol]

11458. (No5) (HMR_0456No5)
   1.06428e-06 prot_P49419 [peroxisome] + pmet_HMR_0456 [cytosol] → glycerate [cytosol] + H+ [cytosol] + NADH [cytosol]

11459. (No1) (HMR_0458No1)
   2.07452e-07 prot_P15121 [peroxisome] + pmet_HMR_0458 [mitochondria] → glyceraldehyde [mitochondria] + H+ [mitochondria] + NADPH [mitochondria]

11460. (No2) (HMR_0458No2)
   0.00981547 prot_P14550 [peroxisome] + pmet_HMR_0458 [mitochondria] → glyceraldehyde [mitochondria] + H+ [mitochondria] + NADPH [mitochondria]

11461. (No3) (HMR_0458No3)
   0.00042735 prot_P28332 [peroxisome] + pmet_HMR_0458 [mitochondria] → glyceraldehyde [mitochondria] + H+ [mitochondria] + NADPH [mitochondria]

11462. (No4) (HMR_0458No4)
   0.00042735 prot_P07327 [peroxisome] + pmet_HMR_0458 [mitochondria] → glyceraldehyde [mitochondria] + H+ [mitochondria] + NADPH [mitochondria]

11463. (No5) (HMR_0458No5)
   0.00042735 prot_P40394 [peroxisome] + pmet_HMR_0458 [mitochondria] → glyceraldehyde [mitochondria] + H+ [mitochondria] + NADPH [mitochondria]

11464. (No6) (HMR_0458No6)
   0.00042735 prot_P00325 [peroxisome] + pmet_HMR_0458 [mitochondria] → glyceraldehyde [mitochondria] + H+ [mitochondria] + NADPH [mitochondria]

11465. (No7) (HMR_0458No7)
   3.85802e-09 prot_P11766 [peroxisome] + pmet_HMR_0458 [mitochondria] → glyceraldehyde [mitochondria] + H+ [mitochondria] + NADPH [mitochondria]

11466. (No8) (HMR_0458No8)
   1.10668e-06 prot_O60218 [peroxisome] + pmet_HMR_0458 [mitochondria] → glyceraldehyde [mitochondria] + H+ [mitochondria] + NADPH [mitochondria]

11467. (No9) (HMR_0458No9)
   0.00042735 prot_P08319 [peroxisome] + pmet_HMR_0458 [mitochondria] → glyceraldehyde [mitochondria] + H+ [mitochondria] + NADPH [mitochondria]

11468. (No10) (HMR_0458No10)
   0.00042735 prot_P00326 [peroxisome] + pmet_HMR_0458 [mitochondria] → glyceraldehyde [mitochondria] + H+ [mitochondria] + NADPH [mitochondria]

11469. (No1) (HMR_0459No1)
   7.93651e-05 prot_P51648 [peroxisome] + pmet_HMR_0459 [mitochondria] → glycerate [mitochondria] + H+ [mitochondria] + NADH [mitochondria]

11470. (No1) (HMR_0460No1)
   ATP [mitochondria] + glycerate [mitochondria] + 7.93651e-07 prot_Q8IVS8 [peroxisome] → 3-phospho-D-glycerate [mitochondria] + ADP [mitochondria]

11471. (No2) (HMR_0459No2)
   7.93651e-05 prot_P05091 [peroxisome] + pmet_HMR_0459 [mitochondria] → glycerate [mitochondria] + H+ [mitochondria] + NADH [mitochondria]

11472. (No3) (HMR_0459No3)
   7.93651e-05 prot_P30837 [peroxisome] + pmet_HMR_0459 [mitochondria] → glycerate [mitochondria] + H+ [mitochondria] + NADH [mitochondria]

11473. (No4) (HMR_0459No4)
   3.6075e-05 prot_P49189 [peroxisome] + pmet_HMR_0459 [mitochondria] → glycerate [mitochondria] + H+ [mitochondria] + NADH [mitochondria]

11474. (No5) (HMR_0459No5)
   1.06428e-06 prot_P49419 [peroxisome] + pmet_HMR_0459 [mitochondria] → glycerate [mitochondria] + H+ [mitochondria] + NADH [mitochondria]

11475. (No1) (HMR_0463No1)
   pmet_HMR_0463 [endoplasmic reticulum] + 7.03235e-07 prot_O15496 [peroxisome] → 2-lysolecithin pool [endoplasmic reticulum] + fatty acid-LD-PC pool [endoplasmic reticulum]

11476. (No2) (HMR_0463No2)
   pmet_HMR_0463 [endoplasmic reticulum] + 7.03235e-07 prot_Q9NZ20 [peroxisome] → 2-lysolecithin pool [endoplasmic reticulum] + fatty acid-LD-PC pool [endoplasmic reticulum]

11477. (No3) (HMR_0463No3)
   pmet_HMR_0463 [endoplasmic reticulum] + 7.03235e-07 prot_Q9UP65 [peroxisome] → 2-lysolecithin pool [endoplasmic reticulum] + fatty acid-LD-PC pool [endoplasmic reticulum]

11478. (No4) (HMR_0463No4)
   pmet_HMR_0463 [endoplasmic reticulum] + 7.38211e-06 prot_P47712 [peroxisome] → 2-lysolecithin pool [endoplasmic reticulum] + fatty acid-LD-PC pool [endoplasmic reticulum]

11479. (No5) (HMR_0463No5)
   pmet_HMR_0463 [endoplasmic reticulum] + 7.03235e-07 prot_Q9UNK4 [peroxisome] → 2-lysolecithin pool [endoplasmic reticulum] + fatty acid-LD-PC pool [endoplasmic reticulum]

11480. (No6) (HMR_0463No6)
   pmet_HMR_0463 [endoplasmic reticulum] + 7.03235e-07 prot_Q9BZM1 [peroxisome] → 2-lysolecithin pool [endoplasmic reticulum] + fatty acid-LD-PC pool [endoplasmic reticulum]

11481. (No7) (HMR_0463No7)
   pmet_HMR_0463 [endoplasmic reticulum] + 7.03235e-07 prot_P39877 [peroxisome] → 2-lysolecithin pool [endoplasmic reticulum] + fatty acid-LD-PC pool [endoplasmic reticulum]

11482. (No8) (HMR_0463No8)
   pmet_HMR_0463 [endoplasmic reticulum] + 7.03235e-07 prot_Q9BX93 [peroxisome] → 2-lysolecithin pool [endoplasmic reticulum] + fatty acid-LD-PC pool [endoplasmic reticulum]

11483. (No9) (HMR_0463No9)
   pmet_HMR_0463 [endoplasmic reticulum] + 7.03235e-07 prot_Q9BZM2 [peroxisome] → 2-lysolecithin pool [endoplasmic reticulum] + fatty acid-LD-PC pool [endoplasmic reticulum]

11484. (No10) (HMR_0463No10)
   pmet_HMR_0463 [endoplasmic reticulum] + 7.03235e-07 prot_Q86XP0 [peroxisome] → 2-lysolecithin pool [endoplasmic reticulum] + fatty acid-LD-PC pool [endoplasmic reticulum]

11485. (No11) (HMR_0463No11)
   pmet_HMR_0463 [endoplasmic reticulum] + 7.38211e-06 prot_Q6P1J6 [peroxisome] → 2-lysolecithin pool [endoplasmic reticulum] + fatty acid-LD-PC pool [endoplasmic reticulum]

11486. (No12) (HMR_0463No12)
   pmet_HMR_0463 [endoplasmic reticulum] + 7.03235e-07 prot_Q68DD2 [peroxisome] → 2-lysolecithin pool [endoplasmic reticulum] + fatty acid-LD-PC pool [endoplasmic reticulum]

11487. (No13) (HMR_0463No13)
   pmet_HMR_0463 [endoplasmic reticulum] + 7.03235e-07 prot_P04054 [peroxisome] → 2-lysolecithin pool [endoplasmic reticulum] + fatty acid-LD-PC pool [endoplasmic reticulum]

11488. (No14) (HMR_0463No14)
   pmet_HMR_0463 [endoplasmic reticulum] + 7.03235e-07 prot_P53816 [peroxisome] → 2-lysolecithin pool [endoplasmic reticulum] + fatty acid-LD-PC pool [endoplasmic reticulum]

11489. (No15) (HMR_0463No15)
   pmet_HMR_0463 [endoplasmic reticulum] + 7.03235e-07 prot_O60733 [peroxisome] → 2-lysolecithin pool [endoplasmic reticulum] + fatty acid-LD-PC pool [endoplasmic reticulum]

11490. (No16) (HMR_0463No16)
   pmet_HMR_0463 [endoplasmic reticulum] + 7.03235e-07 prot_Q5R387 [peroxisome] → 2-lysolecithin pool [endoplasmic reticulum] + fatty acid-LD-PC pool [endoplasmic reticulum]

11491. (No17) (HMR_0463No17)
   pmet_HMR_0463 [endoplasmic reticulum] + 7.03235e-07 prot_Q3MJ16 [peroxisome] → 2-lysolecithin pool [endoplasmic reticulum] + fatty acid-LD-PC pool [endoplasmic reticulum]

11492. (No18) (HMR_0463No18)
   pmet_HMR_0463 [endoplasmic reticulum] + 7.03235e-07 prot_P14555 [peroxisome] → 2-lysolecithin pool [endoplasmic reticulum] + fatty acid-LD-PC pool [endoplasmic reticulum]

11493. (No19) (HMR_0463No19)
   pmet_HMR_0463 [endoplasmic reticulum] + 7.03235e-07 prot_Q9NZK7 [peroxisome] → 2-lysolecithin pool [endoplasmic reticulum] + fatty acid-LD-PC pool [endoplasmic reticulum]

11494. (No20) (HMR_0463No20)
   pmet_HMR_0463 [endoplasmic reticulum] + 7.03235e-07 prot_P0C869 [peroxisome] → 2-lysolecithin pool [endoplasmic reticulum] + fatty acid-LD-PC pool [endoplasmic reticulum]

11495. (No1) (HMR_0486No1)
   pmet_HMR_0486 [cytosol] + 0.00245821 prot_Q9HCL2 [peroxisome] → 1-acylglycerol-3P-laur [cytosol] + CoA [cytosol]

11496. (No2) (HMR_0486No2)
   pmet_HMR_0486 [cytosol] + 0.000473485 prot_Q53EU6 [peroxisome] → 1-acylglycerol-3P-laur [cytosol] + CoA [cytosol]

11497. (No3) (HMR_0486No3)
   pmet_HMR_0486 [cytosol] + 0.00245821 prot_Q86UL3 [peroxisome] → 1-acylglycerol-3P-laur [cytosol] + CoA [cytosol]

11498. (No4) (HMR_0486No4)
   pmet_HMR_0486 [cytosol] + 0.00245821 prot_Q6NUI2 [peroxisome] → 1-acylglycerol-3P-laur [cytosol] + CoA [cytosol]

11499. (No1) (HMR_0487No1)
   0.00245821 prot_Q9HCL2 [peroxisome] + pmet_HMR_0487 [cytosol] → 1-acylglycerol-3P-tridec [cytosol] + CoA [cytosol]

11500. (No2) (HMR_0487No2)
   0.000473485 prot_Q53EU6 [peroxisome] + pmet_HMR_0487 [cytosol] → 1-acylglycerol-3P-tridec [cytosol] + CoA [cytosol]

11501. (No3) (HMR_0487No3)
   0.00245821 prot_Q86UL3 [peroxisome] + pmet_HMR_0487 [cytosol] → 1-acylglycerol-3P-tridec [cytosol] + CoA [cytosol]

11502. (No4) (HMR_0487No4)
   0.00245821 prot_Q6NUI2 [peroxisome] + pmet_HMR_0487 [cytosol] → 1-acylglycerol-3P-tridec [cytosol] + CoA [cytosol]

11503. (No1) (HMR_0488No1)
   0.00245821 prot_Q9HCL2 [peroxisome] + pmet_HMR_0488 [cytosol] → 1-acylglycerol-3P-myrist [cytosol] + CoA [cytosol]

11504. (No2) (HMR_0488No2)
   0.000473485 prot_Q53EU6 [peroxisome] + pmet_HMR_0488 [cytosol] → 1-acylglycerol-3P-myrist [cytosol] + CoA [cytosol]

11505. (No3) (HMR_0488No3)
   0.00245821 prot_Q86UL3 [peroxisome] + pmet_HMR_0488 [cytosol] → 1-acylglycerol-3P-myrist [cytosol] + CoA [cytosol]

11506. (No4) (HMR_0488No4)
   0.00245821 prot_Q6NUI2 [peroxisome] + pmet_HMR_0488 [cytosol] → 1-acylglycerol-3P-myrist [cytosol] + CoA [cytosol]

11507. (No1) (HMR_0489No1)
   0.00245821 prot_Q9HCL2 [peroxisome] + pmet_HMR_0489 [cytosol] → 1-acylglycerol-3P-9-tetrade [cytosol] + CoA [cytosol]

11508. (No2) (HMR_0489No2)
   0.000473485 prot_Q53EU6 [peroxisome] + pmet_HMR_0489 [cytosol] → 1-acylglycerol-3P-9-tetrade [cytosol] + CoA [cytosol]

11509. (No3) (HMR_0489No3)
   0.00245821 prot_Q86UL3 [peroxisome] + pmet_HMR_0489 [cytosol] → 1-acylglycerol-3P-9-tetrade [cytosol] + CoA [cytosol]

11510. (No4) (HMR_0489No4)
   0.00245821 prot_Q6NUI2 [peroxisome] + pmet_HMR_0489 [cytosol] → 1-acylglycerol-3P-9-tetrade [cytosol] + CoA [cytosol]

11511. (No1) (HMR_0490No1)
   0.00245821 prot_Q9HCL2 [peroxisome] + pmet_HMR_0490 [cytosol] → 1-acylglycerol-3P-7-tetrade [cytosol] + CoA [cytosol]

11512. (No2) (HMR_0490No2)
   0.000473485 prot_Q53EU6 [peroxisome] + pmet_HMR_0490 [cytosol] → 1-acylglycerol-3P-7-tetrade [cytosol] + CoA [cytosol]

11513. (No3) (HMR_0490No3)
   0.00245821 prot_Q86UL3 [peroxisome] + pmet_HMR_0490 [cytosol] → 1-acylglycerol-3P-7-tetrade [cytosol] + CoA [cytosol]

11514. (No4) (HMR_0490No4)
   0.00245821 prot_Q6NUI2 [peroxisome] + pmet_HMR_0490 [cytosol] → 1-acylglycerol-3P-7-tetrade [cytosol] + CoA [cytosol]

11515. (No1) (HMR_0491No1)
   0.00245821 prot_Q9HCL2 [peroxisome] + pmet_HMR_0491 [cytosol] → 1-acylglycerol-3P-5-tetrade [cytosol] + CoA [cytosol]

11516. (No2) (HMR_0491No2)
   0.000473485 prot_Q53EU6 [peroxisome] + pmet_HMR_0491 [cytosol] → 1-acylglycerol-3P-5-tetrade [cytosol] + CoA [cytosol]

11517. (No3) (HMR_0491No3)
   0.00245821 prot_Q86UL3 [peroxisome] + pmet_HMR_0491 [cytosol] → 1-acylglycerol-3P-5-tetrade [cytosol] + CoA [cytosol]

11518. (No4) (HMR_0491No4)
   0.00245821 prot_Q6NUI2 [peroxisome] + pmet_HMR_0491 [cytosol] → 1-acylglycerol-3P-5-tetrade [cytosol] + CoA [cytosol]

11519. (No1) (HMR_0492No1)
   0.00245821 prot_Q9HCL2 [peroxisome] + pmet_HMR_0492 [cytosol] → 1-acylglycerol-3P-pentade [cytosol] + CoA [cytosol]

11520. (No2) (HMR_0492No2)
   0.000473485 prot_Q53EU6 [peroxisome] + pmet_HMR_0492 [cytosol] → 1-acylglycerol-3P-pentade [cytosol] + CoA [cytosol]

11521. (No3) (HMR_0492No3)
   0.00245821 prot_Q86UL3 [peroxisome] + pmet_HMR_0492 [cytosol] → 1-acylglycerol-3P-pentade [cytosol] + CoA [cytosol]

11522. (No4) (HMR_0492No4)
   0.00245821 prot_Q6NUI2 [peroxisome] + pmet_HMR_0492 [cytosol] → 1-acylglycerol-3P-pentade [cytosol] + CoA [cytosol]

11523. (No1) (HMR_0493No1)
   0.00245821 prot_Q9HCL2 [peroxisome] + pmet_HMR_0493 [cytosol] → 1-acylglycerol-3P-palm [cytosol] + CoA [cytosol]

11524. (No2) (HMR_0493No2)
   0.000473485 prot_Q53EU6 [peroxisome] + pmet_HMR_0493 [cytosol] → 1-acylglycerol-3P-palm [cytosol] + CoA [cytosol]

11525. (No3) (HMR_0493No3)
   0.00245821 prot_Q86UL3 [peroxisome] + pmet_HMR_0493 [cytosol] → 1-acylglycerol-3P-palm [cytosol] + CoA [cytosol]

11526. (No4) (HMR_0493No4)
   0.00245821 prot_Q6NUI2 [peroxisome] + pmet_HMR_0493 [cytosol] → 1-acylglycerol-3P-palm [cytosol] + CoA [cytosol]

11527. (No1) (HMR_0494No1)
   0.00245821 prot_Q9HCL2 [peroxisome] + pmet_HMR_0494 [cytosol] → 1-acylglycerol-3P-palmn [cytosol] + CoA [cytosol]

11528. (No2) (HMR_0494No2)
   0.000473485 prot_Q53EU6 [peroxisome] + pmet_HMR_0494 [cytosol] → 1-acylglycerol-3P-palmn [cytosol] + CoA [cytosol]

11529. (No3) (HMR_0494No3)
   0.00245821 prot_Q86UL3 [peroxisome] + pmet_HMR_0494 [cytosol] → 1-acylglycerol-3P-palmn [cytosol] + CoA [cytosol]

11530. (No4) (HMR_0494No4)
   0.00245821 prot_Q6NUI2 [peroxisome] + pmet_HMR_0494 [cytosol] → 1-acylglycerol-3P-palmn [cytosol] + CoA [cytosol]

11531. (No1) (HMR_0495No1)
   0.00245821 prot_Q9HCL2 [peroxisome] + pmet_HMR_0495 [cytosol] → 1-acylglycerol-3P-7-hexade [cytosol] + CoA [cytosol]

11532. (No2) (HMR_0495No2)
   0.000473485 prot_Q53EU6 [peroxisome] + pmet_HMR_0495 [cytosol] → 1-acylglycerol-3P-7-hexade [cytosol] + CoA [cytosol]

11533. (No3) (HMR_0495No3)
   0.00245821 prot_Q86UL3 [peroxisome] + pmet_HMR_0495 [cytosol] → 1-acylglycerol-3P-7-hexade [cytosol] + CoA [cytosol]

11534. (No4) (HMR_0495No4)
   0.00245821 prot_Q6NUI2 [peroxisome] + pmet_HMR_0495 [cytosol] → 1-acylglycerol-3P-7-hexade [cytosol] + CoA [cytosol]

11535. (No1) (HMR_0496No1)
   0.00245821 prot_Q9HCL2 [peroxisome] + pmet_HMR_0496 [cytosol] → 1-acylglycerol-3P-heptade [cytosol] + CoA [cytosol]

11536. (No2) (HMR_0496No2)
   0.000473485 prot_Q53EU6 [peroxisome] + pmet_HMR_0496 [cytosol] → 1-acylglycerol-3P-heptade [cytosol] + CoA [cytosol]

11537. (No3) (HMR_0496No3)
   0.00245821 prot_Q86UL3 [peroxisome] + pmet_HMR_0496 [cytosol] → 1-acylglycerol-3P-heptade [cytosol] + CoA [cytosol]

11538. (No4) (HMR_0496No4)
   0.00245821 prot_Q6NUI2 [peroxisome] + pmet_HMR_0496 [cytosol] → 1-acylglycerol-3P-heptade [cytosol] + CoA [cytosol]

11539. (No1) (HMR_0497No1)
   0.00245821 prot_Q9HCL2 [peroxisome] + pmet_HMR_0497 [cytosol] → 1-acylglycerol-3P-10-heptade [cytosol] + CoA [cytosol]

11540. (No2) (HMR_0497No2)
   0.000473485 prot_Q53EU6 [peroxisome] + pmet_HMR_0497 [cytosol] → 1-acylglycerol-3P-10-heptade [cytosol] + CoA [cytosol]

11541. (No3) (HMR_0497No3)
   0.00245821 prot_Q86UL3 [peroxisome] + pmet_HMR_0497 [cytosol] → 1-acylglycerol-3P-10-heptade [cytosol] + CoA [cytosol]

11542. (No4) (HMR_0497No4)
   0.00245821 prot_Q6NUI2 [peroxisome] + pmet_HMR_0497 [cytosol] → 1-acylglycerol-3P-10-heptade [cytosol] + CoA [cytosol]

11543. (No1) (HMR_0498No1)
   0.00245821 prot_Q9HCL2 [peroxisome] + pmet_HMR_0498 [cytosol] → 1-acylglycerol-3P-9-heptade [cytosol] + CoA [cytosol]

11544. (No2) (HMR_0498No2)
   0.000473485 prot_Q53EU6 [peroxisome] + pmet_HMR_0498 [cytosol] → 1-acylglycerol-3P-9-heptade [cytosol] + CoA [cytosol]

11545. (No3) (HMR_0498No3)
   0.00245821 prot_Q86UL3 [peroxisome] + pmet_HMR_0498 [cytosol] → 1-acylglycerol-3P-9-heptade [cytosol] + CoA [cytosol]

11546. (No4) (HMR_0498No4)
   0.00245821 prot_Q6NUI2 [peroxisome] + pmet_HMR_0498 [cytosol] → 1-acylglycerol-3P-9-heptade [cytosol] + CoA [cytosol]

11547. (No1) (HMR_0499No1)
   0.00245821 prot_Q9HCL2 [peroxisome] + pmet_HMR_0499 [cytosol] → 1-acylglycerol-3P-stea [cytosol] + CoA [cytosol]

11548. (No2) (HMR_0499No2)
   0.000473485 prot_Q53EU6 [peroxisome] + pmet_HMR_0499 [cytosol] → 1-acylglycerol-3P-stea [cytosol] + CoA [cytosol]

11549. (No3) (HMR_0499No3)
   0.00245821 prot_Q86UL3 [peroxisome] + pmet_HMR_0499 [cytosol] → 1-acylglycerol-3P-stea [cytosol] + CoA [cytosol]

11550. (No4) (HMR_0499No4)
   0.00245821 prot_Q6NUI2 [peroxisome] + pmet_HMR_0499 [cytosol] → 1-acylglycerol-3P-stea [cytosol] + CoA [cytosol]

11551. (No1) (HMR_0500No1)
   0.00245821 prot_Q9HCL2 [peroxisome] + pmet_HMR_0500 [cytosol] → 1-acylglycerol-3P-13-octade [cytosol] + CoA [cytosol]

11552. (No2) (HMR_0500No2)
   0.000473485 prot_Q53EU6 [peroxisome] + pmet_HMR_0500 [cytosol] → 1-acylglycerol-3P-13-octade [cytosol] + CoA [cytosol]

11553. (No3) (HMR_0500No3)
   0.00245821 prot_Q86UL3 [peroxisome] + pmet_HMR_0500 [cytosol] → 1-acylglycerol-3P-13-octade [cytosol] + CoA [cytosol]

11554. (No4) (HMR_0500No4)
   0.00245821 prot_Q6NUI2 [peroxisome] + pmet_HMR_0500 [cytosol] → 1-acylglycerol-3P-13-octade [cytosol] + CoA [cytosol]

11555. (No1) (HMR_0501No1)
   0.00245821 prot_Q9HCL2 [peroxisome] + pmet_HMR_0501 [cytosol] → 1-acylglycerol-3P-cis-vac [cytosol] + CoA [cytosol]